A KEGG organism pathway
Organism: Agrobacterium sp. RAC06 (Prokaryotes > Bacteria > Alphaproteobacteria > Agrobacterium)
Projected from a reference pathway through KEGG orthologs, so not all of it need apply to this organism.

Interactions and regulation (reference wiring, genes placed by orthology)
  blaP inhibits beta-Lactam antibiotics.
  beta-Lactam antibiotics inhibits BSY240_1020 [mrcA]/BSY240_1420 [mrcA]/BSY240_2663 [mrcA], BSY240_197 [ftsI] and the complex of BSY240_244 [acrB] group (BSY240_244 [acrB], BSY240_3453 [acrB], BSY240_3680 [acrB], BSY240_4158 [acrB]) + BSY240_243 [acrA] group (BSY240_243 [acrA], BSY240_3454 [acrA], BSY240_3681 [acrA], BSY240_4159 [acrA]).
  beta-Lactam antibiotics indirectly activates nikE group (nikE, BSY240_1336 [oppA], BSY240_1337 [oppB], BSY240_1338 [oppC]).
  nikE group indirectly activates BSY240_875 [nagZ].

Genes
  BSY240_875: hypothetical protein [K01207; EC 3.2.1.52]
  BSY240_1336: bacterial extracellular solute-binding s, 5 Middle family protein [K15580]
  BSY240_1337: binding--dependent transport system inner membrane component family protein [K15581]
  BSY240_1338: binding--dependent transport system inner membrane component family protein [K15582]
  nikE (BSY240_1339): nickel import ATP-binding protein NikE [K10823, K15583]
  blaP (BSY240_1515): beta-lactamase [K17836; EC 3.5.2.6]
  BSY240_243: efflux transporter, RND family, MFP subunit [K03585]
  BSY240_3454: efflux transporter, RND family, MFP subunit [K03585]
  BSY240_3681: efflux transporter, RND family, MFP subunit [K03585]
  BSY240_4159: efflux transporter, RND family, MFP subunit [K03585]
  BSY240_244: acrB/AcrD/AcrF family protein [K18138]
  BSY240_3453: RND transporter, hydrophobe/amphiphile efflux-1 family protein [K18138]
  BSY240_3680: acrB/AcrD/AcrF family protein [K18138]
  BSY240_4158: acrB/AcrD/AcrF family protein [K18138]
  BSY240_1020: penicillin-binding, 1A family protein [K05366; EC 2.4.99.28, 3.4.16.4]
  BSY240_1420: penicillin-binding, 1A family protein [K05366; EC 2.4.99.28, 3.4.16.4]
  BSY240_2663: penicillin-binding, 1A family protein [K05366; EC 2.4.99.28, 3.4.16.4]
  BSY240_197: penicillin binding transpeptidase domain protein [K03587; EC 3.4.16.4]

Name of this pathway: beta-Lactam resistance - Agrobacterium sp. RAC06
KEGG pathway agc01501
Class: Human Diseases > Drug resistance: antimicrobial

The beta-lactam antibiotics are the most widely used group of antibiotics, which exert their effect by interfering with the structural crosslinking of peptidoglycans in bacterial cell walls. Over the past decades, a rapid increase in the number of beta-lactam-resistant clinical isolates is observed. Bacterial resistance to beta-lactam antibiotics can be achieved by any of the following strategies: producing inactivating enzymes called beta-lactamases, altering the beta-lactam targets of penicillin-binding proteins (PBPs), reducing transport of beta-lactams into the periplasmic space via changes in porins, and using the mechanisms for exclusion of beta-lactams by way of efflux pumps. Resistance may result from intrinsic properties of organisms, through gene mutations, and through plasmid- and transposon-specified genes.
